AGORA2 Staphylococcus capitis VCU116: Pentose and glucuronate interconversions
Organism: Staphylococcus capitis VCU116
9 reactions and 13 genes.

1. L-arabinitol:NADP oxidoreductase, EC 1.1.1.21
   L-arabinitol + NADP+ <-> L-arabinose + H+ + NADPH  (cytosol)
   Genes: SEVCU116_RS02005 or SEVCU116_RS05795
   MetaNetX MNXR757

2. L-arabinose isomerase, EC 5.3.1.4
   L-arabinose <-> L-Ribulose  (cytosol)
   Genes: WP_037579155.1 or SEVCU116_RS04240
   MetaNetX MNXR5440

3. 2-dehydro-3-deoxygluconokinase, EC 2.7.1.178, 2.7.1.45
   2-Dehydro-3-deoxy-D-gluconate + ATP -> 2-Dehydro-3-deoxy-D-gluconate 6-phosphate + ADP + H+  (cytosol)
   Genes: SEVCU116_RS04880

4. D ribose aldose ketose isomerase
   D-ribose <-> D-ribulose  (cytosol)
   Genes: WP_002470031.1 or SEVCU116_RS10715
   MetaNetX MNXR71594

5. L-Galactono-1,4-lactone:oxygen 3-oxidoreductase
   L-Galactono-1,4-lactone + O2 <-> L-ascorbate + Hydrogen peroxide + H+  (cytosol)
   Genes: WP_002434806.1

6. D-Galactono-1,4-lactone hydroxyacylhydrolase
   gamma-D-Galactonolactone + H2O <-> D-Galactonate + H+  (cytosol)
   Genes: WP_002436815.1

7. ATP:D-galacturonate 1-phosphotransferase
   ATP + D-Galacturonate <-> ADP + D-Galacturonate 1-phosphate  (cytosol)
   Genes: WP_002436118.1

8. L-ribulose-5-phosphate 3-epimerase, EC 5.1.3.22, 5.-.-.-
   L-Ribulose 5-phosphate <-> L-Xylulose 5-phosphate  (cytosol)
   Genes: 904334.4.1421_38.peg
   MetaNetX MNXR5347

9. xylose isomerase, EC 5.3.1.5
   aldehydo-D-xylose <-> D-xylulose  (cytosol)
   Genes: SEVCU116_RS09025 or WP_002433131.1
   MetaNetX MNXR93714